One subsystem of (bigg2-clos)-(iHN637).seqplus (SystemsBioinformatics/metadraft), a genome-scale metabolic model of an organism or community that the file does not name: 6 reactions and 8 genes.

1. L-rhamnose transport via proton symport
   L-Rhamnose [extracellular space] + H+ [extracellular space] => L-Rhamnose [cytosol] + H+ [cytosol]
   Genes: CLJU_RS20980

2. L-rhamnose isomerase, EC 5.3.1.14
   L-Rhamnose <=> L-Rhamnulose  (cytosol)
   Genes: CLJU_RS20990

3. Rhamnulokinase, EC 2.7.1.5
   L-Rhamnulose + ATP => ADP + H+ + L-Rhamnulose 1-phosphate  (cytosol)
   Genes: CLJU_RS20995

4. Rhamnulose-1-phosphate aldolase, EC 4.1.2.19
   L-Rhamnulose 1-phosphate <=> L-Lactaldehyde + Dihydroxyacetone phosphate  (cytosol)
   Genes: CLJU_RS20985

5. Lacaldehyde reductase (S-propane-1,2-diol forming), EC 1.1.1.77
   H+ + L-Lactaldehyde + Nicotinamide adenine dinucleotide - reduced <=> Nicotinamide adenine dinucleotide + (S)-Propane-1,2-diol  (cytosol)
   Genes: CLJU_RS17680

6. Mannose-1-phosphate guanylyltransferase (GDP), EC 2.7.7.22
   H+ + D-Mannose 1-phosphate + GDP => GDP-D-mannose + Phosphate  (cytosol)
   Genes: CLJU_RS02610 or CLJU_RS02725 or CLJU_RS00940

Subsystem: Fructose and Mannose Metabolism